modelSCE_galactosidase (edkerk/pcSecYeastSpecies): Reactions with no subsystem (part 28 of 120)
Organism: Saccharomyces cerevisiae S288C
21264 reactions and 874 genes.

reaction | equation | compartment | EC | gene rule | PMID
YDR373W_GPImisfoldII | YDR373W_misf_G3 → YDR373W_misf_G4 | endoplasmic reticulum | - | - | -
YDR373W_Survaliancecplx formation of misfoled protein_Yos9p_Hrd3p_Hrd1p_Usa1p_Der1p | YDR373W_misf_G4 → YDR373W_misf_G5 | endoplasmic reticulum | - | - | -
YDR373W_cycle_accumulation | YDR373W_misf → YDR373W_misf2 | endoplasmic reticulum | - | - | -
YDR373W cycle accumulation sec acc kar2p complex | 50 H2O + 50 ATP + YDR373W_misf2 → 50 H+ + 50 phosphate + 50 ADP + YDR373W_misfolding_acc | endoplasmic reticulum | - | - | -
YDR373W ERAD sec Dsk2p Rad23p Uba1p complex | YDR373W_misf_G6 → YDR373W_misfolding | cytoplasm | - | - | -
YDR373W_degradation_misfolding_c | YDR373W_misfolding → YDR373W_subunit | cytoplasm | - | - | -
r_YDR373W_subunit_degradation | 247 H2O + 247 ATP + YDR373W_subunit → 247 H+ + 247 phosphate + 15 L-glutamate + 8 L-methionine + 7 L-alanine + 5 L-glutamine + 247 ADP + 17 L-aspartate + 12 L-glycine + 7 L-arginine + 7 L-asparagine + 12 L-serine + 2 L-cysteine + 4 L-histidine + 11 L-isoleucine + 5 L-proline + 13 L-threonine + 2 L-tryptophan + 7 L-tyrosine + 18 L-leucine + 15 L-lysine + 16 L-phenylalanine + 8 L-valine | cytoplasm | - | - | -
YDR373W_s_COPII_normal_ERGL1A_sec_Sec12p_Sar1p_Sec23p_Sec24p_Erv29p_Bet1p_Bos1p_complex Pre budding complex forming for soluble proteins | H2O + GTP + YDR373W → H+ + phosphate + GDP + YDR373W_COP_coated | endoplasmic reticulum | - | - | -
YDR373W Mature | YDR373W → YDR373W_mature | Golgi | - | - | -
YDR376W folding into m | YDR376W_peptide → YDR376W_folding | mitochondrion | - | - | -
YDR376W Misfolding | YDR376W_folding → YDR376W_misfolding | mitochondrion | - | - | -
YDR376W Misfolding | YDR376W_misfolding → YDR376W_subunit | mitochondrion | - | - | -
YDR377W folding into m | YDR377W_peptide → YDR377W_folding | mitochondrion | - | - | -
YDR377W Misfolding | YDR377W_folding → YDR377W_misfolding | mitochondrion | - | - | -
YDR377W Misfolding | YDR377W_misfolding → YDR377W_subunit | mitochondrion | - | - | -
YDR384C ERAD misfold sec Kar2p complex | 7 H2O + 7 ATP + YDR384C → 7 H+ + 7 phosphate + 7 ADP + YDR384C_misf | endoplasmic reticulum | - | - | -
YDR384C_ERAD2B | YDR384C_misf → YDR384C_misf_G1 | endoplasmic reticulum | - | - | -
YDR384C_ER no real function3 | YDR384C_misf_G1 → YDR384C_misf_G2 | endoplasmic reticulum | - | - | -
YDR384C_ER no real function4 | YDR384C_misf_G2 → YDR384C_misf_G3 | endoplasmic reticulum | - | - | -
YDR384C_GPImisfoldII | YDR384C_misf_G3 → YDR384C_misf_G4 | endoplasmic reticulum | - | - | -
YDR384C_Survaliancecplx formation of misfoled protein_Yos9p_Hrd3p_Hrd1p_Usa1p_Der1p | YDR384C_misf_G4 → YDR384C_misf_G5 | endoplasmic reticulum | - | - | -
YDR384C_cycle_accumulation | YDR384C_misf → YDR384C_misf2 | endoplasmic reticulum | - | - | -
YDR384C cycle accumulation sec acc kar2p complex | 70 H2O + 70 ATP + YDR384C_misf2 → 70 H+ + 70 phosphate + 70 ADP + YDR384C_misfolding_acc | endoplasmic reticulum | - | - | -
YDR384C ERAD sec Dsk2p Rad23p Uba1p complex | YDR384C_misf_G6 → YDR384C_misfolding | cytoplasm | - | - | -
YDR384C_degradation_misfolding_c | YDR384C_misfolding → YDR384C_subunit | cytoplasm | - | - | -
r_YDR384C_subunit_degradation | 357 H2O + 357 ATP + YDR384C_subunit → 357 H+ + 357 phosphate + 7 L-glutamate + 9 L-methionine + 16 L-alanine + 6 L-glutamine + 357 ADP + 13 L-aspartate + 28 L-glycine + 7 L-arginine + 16 L-asparagine + 25 L-serine + 9 L-cysteine + 2 L-histidine + 13 L-isoleucine + 10 L-proline + 21 L-threonine + 5 L-tryptophan + 11 L-tyrosine + 38 L-leucine + 5 L-lysine + 22 L-phenylalanine + 13 L-valine | cytoplasm | - | - | -
YDR384C_COPII_TransM_ERGL1B_sec_Sec12p_Sar1p_Sec23p_Sec24p_Bet1p_Bos1p_complex Pre budding complex forming for soluble proteins | H2O + GTP + YDR384C → H+ + phosphate + GDP + YDR384C_COP_coated | endoplasmic reticulum | - | - | -
YDR384C Mature | YDR384C → YDR384C_mature | Golgi | - | - | -
YDR387C ERAD misfold sec Kar2p complex | 14 H2O + 14 ATP + YDR387C → 14 H+ + 14 phosphate + 14 ADP + YDR387C_misf | endoplasmic reticulum | - | - | -
YDR387C_ERAD2B | YDR387C_misf → YDR387C_misf_G1 | endoplasmic reticulum | - | - | -
YDR387C_ER no real function3 | YDR387C_misf_G1 → YDR387C_misf_G2 | endoplasmic reticulum | - | - | -
YDR387C_ER no real function4 | YDR387C_misf_G2 → YDR387C_misf_G3 | endoplasmic reticulum | - | - | -
YDR387C_GPImisfoldII | YDR387C_misf_G3 → YDR387C_misf_G4 | endoplasmic reticulum | - | - | -
YDR387C_Survaliancecplx formation of misfoled protein_Yos9p_Hrd3p_Hrd1p_Usa1p_Der1p | YDR387C_misf_G4 → YDR387C_misf_G5 | endoplasmic reticulum | - | - | -
YDR387C_cycle_accumulation | YDR387C_misf → YDR387C_misf2 | endoplasmic reticulum | - | - | -
YDR387C cycle accumulation sec acc kar2p complex | 140 H2O + 140 ATP + YDR387C_misf2 → 140 H+ + 140 phosphate + 140 ADP + YDR387C_misfolding_acc | endoplasmic reticulum | - | - | -
YDR387C ERAD sec Dsk2p Rad23p Uba1p complex | YDR387C_misf_G6 → YDR387C_misfolding | cytoplasm | - | - | -
YDR387C_degradation_misfolding_c | YDR387C_misfolding → YDR387C_subunit | cytoplasm | - | - | -
r_YDR387C_subunit_degradation | 721 H2O + 721 ATP + YDR387C_subunit → 721 H+ + 721 phosphate + 18 L-glutamate + 18 L-methionine + 40 L-alanine + 11 L-glutamine + 721 ADP + 20 L-aspartate + 32 L-glycine + 27 L-arginine + 21 L-asparagine + 59 L-serine + 10 L-cysteine + 5 L-histidine + 53 L-isoleucine + 21 L-proline + 39 L-threonine + 6 L-tryptophan + 23 L-tyrosine + 68 L-leucine + 15 L-lysine + 35 L-phenylalanine + 35 L-valine | cytoplasm | - | - | -
YDR387C_COPII_TransM_ERGL1B_sec_Sec12p_Sar1p_Sec23p_Sec24p_Bet1p_Bos1p_complex Pre budding complex forming for soluble proteins | H2O + GTP + YDR387C → H+ + phosphate + GDP + YDR387C_COP_coated | endoplasmic reticulum | - | - | -
YDR387C Mature | YDR387C → YDR387C_mature | Golgi | - | - | -
YDR408C folding into n | YDR408C_peptide → YDR408C_folding | nucleus | - | - | -
YDR408C Misfolding | YDR408C_folding → YDR408C_misfolding | nucleus | - | - | -
YDR408C Misfolding | YDR408C_misfolding → YDR408C_subunit | nucleus | - | - | -
YDR437W_GPI_the luminal part of the protein is attached to a GPI anchor via a phosphoethanolaminethe luminal part of the protein is attached to a GPI anchor via a phosphoethanolamine_GPIR_complex | 6-O-2-O-((2-aminoethyl)phosphoryl)-alpha-D-mannosyl-(1-2)-{alpha-D-mannosyl-2-O-((2-aminoethyl)phosphoryl)-(1-2)-alpha-D-mannosyl-(1-6)-2-O-((2-aminoethyl)phosphoryl)-alpha-D-mannosyl-(1-4)-alpha-D-glucosaminyl}-O-acyl-1-phosphatidyl-1D-myo-inositol + YDR437W → H2O + YDR437W_GPI_G1 | endoplasmic reticulum | - | - | -
YDR437W_GPI_removal of the unsaturated acyl chain at the sn-2 position of diacylglycerol to form lyso-GPI_Per1p | H2O + YDR437W_GPI_G2 → oleate + YDR437W_GPI_G3 | endoplasmic reticulum | - | - | -
YDR437W_GPI_C26 saturated acyl chain is transferred to the sn-2 position_Gup1p | hexacosanoyl-CoA + YDR437W_GPI_G3 → H+ + coenzyme A + YDR437W_GPI_G4 | endoplasmic reticulum | - | - | -
YDR437W GPI G6 ERAD sec Dsk2p Rad23p Uba1p complex | YDR437W_GPI_G6_misf_G6 → YDR437W_misfolding | cytoplasm | - | - | -
YDR437W_degradation_misfolding_c | YDR437W_misfolding → YDR437W_subunit | cytoplasm | - | - | -
r_YDR437W_subunit_degradation | 154 H2O + 154 ATP + YDR437W_subunit → 154 H+ + 154 phosphate + 5 L-glutamate + 6 L-methionine + 5 L-alanine + 4 L-glutamine + 154 ADP + 11 L-aspartate + 6 L-glycine + 2 L-arginine + 3 L-asparagine + 9 L-serine + 2 L-cysteine + L-histidine + 11 L-isoleucine + 6 L-proline + 11 L-threonine + 3 L-tryptophan + 5 L-tyrosine + 18 L-leucine + 4 L-lysine + 4 L-phenylalanine + 4 L-valine | cytoplasm | - | - | -
YDR437W_GPI_G6 Mature | YDR437W_GPI_G6 → YDR437W_GPI_G6_mature | Golgi | - | - | -
YDR440W folding into n | YDR440W_peptide → YDR440W_folding | nucleus | - | - | -
YDR440W Misfolding | YDR440W_folding → YDR440W_misfolding | nucleus | - | - | -
YDR440W Misfolding | YDR440W_misfolding → YDR440W_subunit | nucleus | - | - | -
YDR452W_degradation_misfolding_c | YDR452W_misfolding → YDR452W_subunit | cytoplasm | - | - | -
r_YDR452W_subunit_degradation | 848 H2O + 848 ATP + YDR452W_subunit → 848 H+ + 848 phosphate + 55 L-glutamate + 18 L-methionine + 26 L-alanine + 16 L-glutamine + 848 ADP + 49 L-aspartate + 32 L-glycine + 31 L-arginine + 38 L-asparagine + 41 L-serine + 5 L-cysteine + 13 L-histidine + 43 L-isoleucine + 31 L-proline + 30 L-threonine + 11 L-tryptophan + 27 L-tyrosine + 51 L-leucine + 64 L-lysine + 35 L-phenylalanine + 38 L-valine | cytoplasm | - | - | -
YDR452W M8 GLNG Golgi N linked glycosylation I sec Och1p complex | 3 GDP-alpha-D-mannose + YDR452W_M8 → 3 GDP + YDR452W_M8_GNG_G1 | Golgi | - | - | -
YDR452W M8 GLNG Golgi N linked glycosylation II sec MPOLI complex | 27 GDP-alpha-D-mannose + YDR452W_M8_GNG_G1 → 27 GDP + YDR452W_M8_GNG_G2 | Golgi | - | - | -
YDR452W M8 GLNG Golgi N linked glycosylation III sec MPoLII complex | 90 GDP-alpha-D-mannose + YDR452W_M8_GNG_G2 → 90 GDP + YDR452W_M8_GNG_G3 | Golgi | - | - | -
YDR452W M8 GLNG Golgi N linked glycosylation II sec Mnn1p Mnn2p Mnn5p complex | 3 GDP-alpha-D-mannose + YDR452W_M8_GNG_G3 → 3 GDP + YDR452W_M8_GNG_G4 | Golgi | - | - | -
YDR452W_M8_GNG_G4 Mature | YDR452W_M8_GNG_G4 → YDR452W_M8_GNG_G4_mature | Golgi | - | - | -
YDR453C_DSB_PDI_BIP_NEFS_complex Formation of folding complex with Kar2ATP and disulfide bond formation | 4.925 H2O + 4.925 ATP + YDR453C → 4.925 H+ + 4.925 phosphate + 4.925 ADP + YDR453C_Kar2ATPcplx | endoplasmic reticulum | - | - | -
YDR453C DSB ERAD sec Dsk2p Rad23p Uba1p complex | YDR453C_DSB_misf_G6 → YDR453C_misfolding | cytoplasm | - | - | -
YDR453C_degradation_misfolding_c | YDR453C_misfolding → YDR453C_subunit | cytoplasm | - | - | -
r_YDR453C_subunit_degradation | 254 H2O + 254 ATP + YDR453C_subunit → 254 H+ + 254 phosphate + 12 L-glutamate + 2 L-methionine + 17 L-alanine + 5 L-glutamine + 254 ADP + 12 L-aspartate + 14 L-glycine + 6 L-arginine + 10 L-asparagine + 10 L-serine + 2 L-cysteine + 2 L-histidine + 12 L-isoleucine + 11 L-proline + 9 L-threonine + 3 L-tryptophan + 5 L-tyrosine + 18 L-leucine + 18 L-lysine + 11 L-phenylalanine + 18 L-valine | cytoplasm | - | - | -
YDR453C_DSB Mature | YDR453C_DSB → YDR453C_DSB_mature | Golgi | - | - | -
YDR454C folding into n | YDR454C_peptide → YDR454C_folding | nucleus | - | - | -
YDR454C Misfolding | YDR454C_folding → YDR454C_misfolding | nucleus | - | - | -
YDR454C Misfolding | YDR454C_misfolding → YDR454C_subunit | nucleus | - | - | -
YDR456W_degradation_misfolding_c | YDR456W_misfolding → YDR456W_subunit | cytoplasm | - | - | -
r_YDR456W_subunit_degradation | 795 H2O + 795 ATP + YDR456W_subunit → 795 H+ + 795 phosphate + 26 L-glutamate + 16 L-methionine + 34 L-alanine + 19 L-glutamine + 795 ADP + 33 L-aspartate + 38 L-glycine + 16 L-arginine + 34 L-asparagine + 59 L-serine + 7 L-cysteine + 8 L-histidine + 62 L-isoleucine + 28 L-proline + 36 L-threonine + 7 L-tryptophan + 23 L-tyrosine + 71 L-leucine + 15 L-lysine + 40 L-phenylalanine + 41 L-valine | cytoplasm | - | - | -
YDR456W M8 GLNG Golgi N linked glycosylation I sec Och1p complex | 4 GDP-alpha-D-mannose + YDR456W_M8 → 4 GDP + YDR456W_M8_GNG_G1 | Golgi | - | - | -
YDR456W M8 GLNG Golgi N linked glycosylation II sec MPOLI complex | 36 GDP-alpha-D-mannose + YDR456W_M8_GNG_G1 → 36 GDP + YDR456W_M8_GNG_G2 | Golgi | - | - | -
YDR456W M8 GLNG Golgi N linked glycosylation III sec MPoLII complex | 120 GDP-alpha-D-mannose + YDR456W_M8_GNG_G2 → 120 GDP + YDR456W_M8_GNG_G3 | Golgi | - | - | -
YDR456W M8 GLNG Golgi N linked glycosylation II sec Mnn1p Mnn2p Mnn5p complex | 4 GDP-alpha-D-mannose + YDR456W_M8_GNG_G3 → 4 GDP + YDR456W_M8_GNG_G4 | Golgi | - | - | -
YDR456W_M8_GNG_G4 Mature | YDR456W_M8_GNG_G4 → YDR456W_M8_GNG_G4_mature | Golgi | - | - | -
YDR481C_degradation_misfolding_c | YDR481C_misfolding → YDR481C_subunit | cytoplasm | - | - | -
r_YDR481C_subunit_degradation | 735 H2O + 735 ATP + YDR481C_subunit → 735 H+ + 735 phosphate + 36 L-glutamate + 8 L-methionine + 43 L-alanine + 20 L-glutamine + 735 ADP + 44 L-aspartate + 37 L-glycine + 24 L-arginine + 27 L-asparagine + 49 L-serine + 3 L-cysteine + 26 L-histidine + 25 L-isoleucine + 18 L-proline + 35 L-threonine + 5 L-tryptophan + 20 L-tyrosine + 54 L-leucine + 28 L-lysine + 25 L-phenylalanine + 40 L-valine | cytoplasm | - | - | -
YDR481C M8 GLNG Golgi N linked glycosylation I sec Och1p complex | 2 GDP-alpha-D-mannose + YDR481C_M8 → 2 GDP + YDR481C_M8_GNG_G1 | Golgi | - | - | -
YDR481C M8 GLNG Golgi N linked glycosylation II sec MPOLI complex | 18 GDP-alpha-D-mannose + YDR481C_M8_GNG_G1 → 18 GDP + YDR481C_M8_GNG_G2 | Golgi | - | - | -
YDR481C M8 GLNG Golgi N linked glycosylation III sec MPoLII complex | 60 GDP-alpha-D-mannose + YDR481C_M8_GNG_G2 → 60 GDP + YDR481C_M8_GNG_G3 | Golgi | - | - | -
YDR481C M8 GLNG Golgi N linked glycosylation II sec Mnn1p Mnn2p Mnn5p complex | 2 GDP-alpha-D-mannose + YDR481C_M8_GNG_G3 → 2 GDP + YDR481C_M8_GNG_G4 | Golgi | - | - | -
YDR481C_M8_GNG_G4 Mature | YDR481C_M8_GNG_G4 → YDR481C_M8_GNG_G4_mature | Golgi | - | - | -
YDR483W_degradation_misfolding_c | YDR483W_misfolding → YDR483W_subunit | cytoplasm | - | - | -
r_YDR483W_subunit_degradation | 547 H2O + 547 ATP + YDR483W_subunit → 547 H+ + 547 phosphate + 38 L-glutamate + 7 L-methionine + 29 L-alanine + 13 L-glutamine + 547 ADP + 26 L-aspartate + 17 L-glycine + 11 L-arginine + 27 L-asparagine + 33 L-serine + 8 L-cysteine + 10 L-histidine + 21 L-isoleucine + 20 L-proline + 19 L-threonine + 12 L-tryptophan + 28 L-tyrosine + 28 L-leucine + 35 L-lysine + 24 L-phenylalanine + 16 L-valine | cytoplasm | - | - | -
YDR483W M8 GLNG Golgi N linked glycosylation I sec Och1p complex | GDP-alpha-D-mannose + YDR483W_M8 → GDP + YDR483W_M8_GNG_G1 | Golgi | - | - | -
YDR483W M8 GLNG Golgi N linked glycosylation II sec MPOLI complex | 9 GDP-alpha-D-mannose + YDR483W_M8_GNG_G1 → 9 GDP + YDR483W_M8_GNG_G2 | Golgi | - | - | -
YDR483W M8 GLNG Golgi N linked glycosylation III sec MPoLII complex | 30 GDP-alpha-D-mannose + YDR483W_M8_GNG_G2 → 30 GDP + YDR483W_M8_GNG_G3 | Golgi | - | - | -
YDR483W M8 GLNG Golgi N linked glycosylation II sec Mnn1p Mnn2p Mnn5p complex | GDP-alpha-D-mannose + YDR483W_M8_GNG_G3 → GDP + YDR483W_M8_GNG_G4 | Golgi | - | - | -
YDR483W_M8_GNG_G4 Mature | YDR483W_M8_GNG_G4 → YDR483W_M8_GNG_G4_mature | Golgi | - | - | -
YDR487C folding into m | YDR487C_peptide → YDR487C_folding | mitochondrion | - | - | -
YDR487C Misfolding | YDR487C_folding → YDR487C_misfolding | mitochondrion | - | - | -
YDR487C Misfolding | YDR487C_misfolding → YDR487C_subunit | mitochondrion | - | - | -
YDR497C_degradation_misfolding_c | YDR497C_misfolding → YDR497C_subunit | cytoplasm | - | - | -
r_YDR497C_subunit_degradation | 759 H2O + 759 ATP + YDR497C_subunit → 759 H+ + 759 phosphate + 27 L-glutamate + 14 L-methionine + 44 L-alanine + 20 L-glutamine + 759 ADP + 20 L-aspartate + 51 L-glycine + 19 L-arginine + 21 L-asparagine + 49 L-serine + 9 L-cysteine + 8 L-histidine + 60 L-isoleucine + 19 L-proline + 44 L-threonine + 8 L-tryptophan + 15 L-tyrosine + 53 L-leucine + 24 L-lysine + 37 L-phenylalanine + 43 L-valine | cytoplasm | - | - | -
YDR497C M8 GLNG Golgi N linked glycosylation I sec Och1p complex | GDP-alpha-D-mannose + YDR497C_M8 → GDP + YDR497C_M8_GNG_G1 | Golgi | - | - | -
YDR497C M8 GLNG Golgi N linked glycosylation II sec MPOLI complex | 9 GDP-alpha-D-mannose + YDR497C_M8_GNG_G1 → 9 GDP + YDR497C_M8_GNG_G2 | Golgi | - | - | -
YDR497C M8 GLNG Golgi N linked glycosylation III sec MPoLII complex | 30 GDP-alpha-D-mannose + YDR497C_M8_GNG_G2 → 30 GDP + YDR497C_M8_GNG_G3 | Golgi | - | - | -
YDR497C M8 GLNG Golgi N linked glycosylation II sec Mnn1p Mnn2p Mnn5p complex | GDP-alpha-D-mannose + YDR497C_M8_GNG_G3 → GDP + YDR497C_M8_GNG_G4 | Golgi | - | - | -
YDR497C_M8_GNG_G4 Mature | YDR497C_M8_GNG_G4 → YDR497C_M8_GNG_G4_mature | Golgi | - | - | -
YDR503C ERAD misfold sec Kar2p complex | 7 H2O + 7 ATP + YDR503C → 7 H+ + 7 phosphate + 7 ADP + YDR503C_misf | endoplasmic reticulum | - | - | -
YDR503C_ERAD2B | YDR503C_misf → YDR503C_misf_G1 | endoplasmic reticulum | - | - | -
YDR503C_ER no real function3 | YDR503C_misf_G1 → YDR503C_misf_G2 | endoplasmic reticulum | - | - | -
YDR503C_ER no real function4 | YDR503C_misf_G2 → YDR503C_misf_G3 | endoplasmic reticulum | - | - | -
YDR503C_GPImisfoldII | YDR503C_misf_G3 → YDR503C_misf_G4 | endoplasmic reticulum | - | - | -
YDR503C_Survaliancecplx formation of misfoled protein_Yos9p_Hrd3p_Hrd1p_Usa1p_Der1p | YDR503C_misf_G4 → YDR503C_misf_G5 | endoplasmic reticulum | - | - | -
YDR503C_cycle_accumulation | YDR503C_misf → YDR503C_misf2 | endoplasmic reticulum | - | - | -
YDR503C cycle accumulation sec acc kar2p complex | 70 H2O + 70 ATP + YDR503C_misf2 → 70 H+ + 70 phosphate + 70 ADP + YDR503C_misfolding_acc | endoplasmic reticulum | - | - | -
YDR503C ERAD sec Dsk2p Rad23p Uba1p complex | YDR503C_misf_G6 → YDR503C_misfolding | cytoplasm | - | - | -
YDR503C_degradation_misfolding_c | YDR503C_misfolding → YDR503C_subunit | cytoplasm | - | - | -
r_YDR503C_subunit_degradation | 328 H2O + 328 ATP + YDR503C_subunit → 328 H+ + 328 phosphate + 6 L-glutamate + 9 L-methionine + 7 L-alanine + 4 L-glutamine + 328 ADP + 15 L-aspartate + 12 L-glycine + 14 L-arginine + 10 L-asparagine + 23 L-serine + 10 L-cysteine + 6 L-histidine + 22 L-isoleucine + 11 L-proline + 13 L-threonine + 7 L-tryptophan + 6 L-tyrosine + 33 L-leucine + 12 L-lysine + 13 L-phenylalanine + 21 L-valine | cytoplasm | - | - | -
YDR503C_COPII_TransM_ERGL1B_sec_Sec12p_Sar1p_Sec23p_Sec24p_Bet1p_Bos1p_complex Pre budding complex forming for soluble proteins | H2O + GTP + YDR503C → H+ + phosphate + GDP + YDR503C_COP_coated | endoplasmic reticulum | - | - | -
YDR503C Mature | YDR503C → YDR503C_mature | Golgi | - | - | -
YDR508C folding into m | YDR508C_peptide → YDR508C_folding | mitochondrion | - | - | -
YDR508C Misfolding | YDR508C_folding → YDR508C_misfolding | mitochondrion | - | - | -
YDR508C Misfolding | YDR508C_misfolding → YDR508C_subunit | mitochondrion | - | - | -
YDR513W_DSB_PDI_BIP_NEFS_complex Formation of folding complex with Kar2ATP and disulfide bond formation | 3.6 H2O + 3.6 ATP + YDR513W → 3.6 H+ + 3.6 phosphate + 3.6 ADP + YDR513W_Kar2ATPcplx | endoplasmic reticulum | - | - | -
YDR513W DSB ERAD sec Dsk2p Rad23p Uba1p complex | YDR513W_DSB_misf_G6 → YDR513W_misfolding | cytoplasm | - | - | -
YDR513W_degradation_misfolding_c | YDR513W_misfolding → YDR513W_subunit | cytoplasm | - | - | -
r_YDR513W_subunit_degradation | 158 H2O + 158 ATP + YDR513W_subunit → 158 H+ + 158 phosphate + 10 L-glutamate + 3 L-methionine + 8 L-alanine + 6 L-glutamine + 158 ADP + 4 L-aspartate + 7 L-glycine + 2 L-arginine + 6 L-asparagine + 8 L-serine + 2 L-cysteine + 2 L-histidine + 8 L-isoleucine + 5 L-proline + 8 L-threonine + 3 L-tyrosine + 13 L-leucine + 14 L-lysine + 4 L-phenylalanine + 10 L-valine | cytoplasm | - | - | -
YDR513W_DSB Mature | YDR513W_DSB → YDR513W_DSB_mature | Golgi | - | - | -
YDR529C folding into m | YDR529C_peptide → YDR529C_folding | mitochondrion | - | - | -
YDR529C Misfolding | YDR529C_folding → YDR529C_misfolding | mitochondrion | - | - | -
YDR529C Misfolding | YDR529C_misfolding → YDR529C_subunit | mitochondrion | - | - | -
YDR530C folding into n | YDR530C_peptide → YDR530C_folding | nucleus | - | - | -
YDR530C Misfolding | YDR530C_folding → YDR530C_misfolding | nucleus | - | - | -
YDR530C Misfolding | YDR530C_misfolding → YDR530C_subunit | nucleus | - | - | -
YDR536W_degradation_misfolding_c | YDR536W_misfolding → YDR536W_subunit | cytoplasm | - | - | -
r_YDR536W_subunit_degradation | 739 H2O + 739 ATP + YDR536W_subunit → 739 H+ + 739 phosphate + 31 L-glutamate + 16 L-methionine + 43 L-alanine + 18 L-glutamine + 739 ADP + 22 L-aspartate + 46 L-glycine + 24 L-arginine + 27 L-asparagine + 46 L-serine + 9 L-cysteine + 8 L-histidine + 41 L-isoleucine + 15 L-proline + 40 L-threonine + 10 L-tryptophan + 20 L-tyrosine + 53 L-leucine + 25 L-lysine + 45 L-phenylalanine + 31 L-valine | cytoplasm | - | - | -
YDR536W M8 GLNG Golgi N linked glycosylation I sec Och1p complex | 2 GDP-alpha-D-mannose + YDR536W_M8 → 2 GDP + YDR536W_M8_GNG_G1 | Golgi | - | - | -
YDR536W M8 GLNG Golgi N linked glycosylation II sec MPOLI complex | 18 GDP-alpha-D-mannose + YDR536W_M8_GNG_G1 → 18 GDP + YDR536W_M8_GNG_G2 | Golgi | - | - | -
YDR536W M8 GLNG Golgi N linked glycosylation III sec MPoLII complex | 60 GDP-alpha-D-mannose + YDR536W_M8_GNG_G2 → 60 GDP + YDR536W_M8_GNG_G3 | Golgi | - | - | -
YDR536W M8 GLNG Golgi N linked glycosylation II sec Mnn1p Mnn2p Mnn5p complex | 2 GDP-alpha-D-mannose + YDR536W_M8_GNG_G3 → 2 GDP + YDR536W_M8_GNG_G4 | Golgi | - | - | -
YDR536W_M8_GNG_G4 Mature | YDR536W_M8_GNG_G4 → YDR536W_M8_GNG_G4_mature | Golgi | - | - | -
YDR538W folding into m | YDR538W_peptide → YDR538W_folding | mitochondrion | - | - | -
YDR538W Misfolding | YDR538W_folding → YDR538W_misfolding | mitochondrion | - | - | -
YDR538W Misfolding | YDR538W_misfolding → YDR538W_subunit | mitochondrion | - | - | -
YEL004W ERAD misfold sec Kar2p complex | 9 H2O + 9 ATP + YEL004W → 9 H+ + 9 phosphate + 9 ADP + YEL004W_misf | endoplasmic reticulum | - | - | -
YEL004W_ERAD2B | YEL004W_misf → YEL004W_misf_G1 | endoplasmic reticulum | - | - | -
YEL004W_ER no real function3 | YEL004W_misf_G1 → YEL004W_misf_G2 | endoplasmic reticulum | - | - | -
YEL004W_ER no real function4 | YEL004W_misf_G2 → YEL004W_misf_G3 | endoplasmic reticulum | - | - | -
YEL004W_GPImisfoldII | YEL004W_misf_G3 → YEL004W_misf_G4 | endoplasmic reticulum | - | - | -
YEL004W sec Cue1p Ubc6p Ubc7p Hrd1p Hrd3p Der1p complex | YEL004W_misf_G4 → YEL004W_misf_G5 | endoplasmic reticulum | - | - | -
YEL004W_ERADM2_sec_Cue1p_Ubc6p_Ubc7p_Doa10p_complex | YEL004W_misf_G4 → YEL004W_misf_G5 | endoplasmic reticulum | - | - | -
YEL004W_cycle_accumulation | YEL004W_misf → YEL004W_misf2 | endoplasmic reticulum | - | - | -
YEL004W cycle accumulation sec acc kar2p complex | 90 H2O + 90 ATP + YEL004W_misf2 → 90 H+ + 90 phosphate + 90 ADP + YEL004W_misfolding_acc | endoplasmic reticulum | - | - | -
YEL004W ERAD sec Dsk2p Rad23p Uba1p complex | YEL004W_misf_G6 → YEL004W_misfolding | cytoplasm | - | - | -
YEL004W_degradation_misfolding_c | YEL004W_misfolding → YEL004W_subunit | cytoplasm | - | - | -
r_YEL004W_subunit_degradation | 417 H2O + 417 ATP + YEL004W_subunit → 417 H+ + 417 phosphate + 9 L-glutamate + 4 L-methionine + 9 L-alanine + 11 L-glutamine + 417 ADP + 8 L-aspartate + 16 L-glycine + 12 L-arginine + 17 L-asparagine + 27 L-serine + 7 L-cysteine + 7 L-histidine + 29 L-isoleucine + 9 L-proline + 23 L-threonine + 3 L-tryptophan + 16 L-tyrosine + 44 L-leucine + 21 L-lysine + 30 L-phenylalanine + 20 L-valine | cytoplasm | - | - | -
YEL004W_COPII_TransM_ERGL1B_sec_Sec12p_Sar1p_Sec23p_Sec24p_Bet1p_Bos1p_complex Pre budding complex forming for soluble proteins | H2O + GTP + YEL004W → H+ + phosphate + GDP + YEL004W_COP_coated | endoplasmic reticulum | - | - | -
YEL004W Mature | YEL004W → YEL004W_mature | Golgi | - | - | -
YEL004W_mature_GLER3_final demand | YEL004W_mature → YEL004W_folding | endoplasmic reticulum | - | - | -
YEL006W folding into m | YEL006W_peptide → YEL006W_folding | mitochondrion | - | - | -
YEL006W Misfolding | YEL006W_folding → YEL006W_misfolding | mitochondrion | - | - | -
YEL006W Misfolding | YEL006W_misfolding → YEL006W_subunit | mitochondrion | - | - | -
YEL017C A ERAD misfold sec Kar2p complex | H2O + ATP + YEL017C_A → H+ + phosphate + ADP + YEL017C_A_misf | endoplasmic reticulum | - | - | -
YEL017C_A_ERAD2B | YEL017C_A_misf → YEL017C_A_misf_G1 | endoplasmic reticulum | - | - | -
YEL017C_A_ER no real function3 | YEL017C_A_misf_G1 → YEL017C_A_misf_G2 | endoplasmic reticulum | - | - | -
YEL017C_A_ER no real function4 | YEL017C_A_misf_G2 → YEL017C_A_misf_G3 | endoplasmic reticulum | - | - | -
YEL017C A GPImisfoldII | YEL017C_A_misf_G3 → YEL017C_A_misf_G4 | endoplasmic reticulum | - | - | -
YEL017C_A_Survaliancecplx formation of misfoled protein_Yos9p_Hrd3p_Hrd1p_Usa1p_Der1p | YEL017C_A_misf_G4 → YEL017C_A_misf_G5 | endoplasmic reticulum | - | - | -
YEL017C_A_cycle_accumulation | YEL017C_A_misf → YEL017C_A_misf2 | endoplasmic reticulum | - | - | -
YEL017C A cycle accumulation sec acc kar2p complex | 10 H2O + 10 ATP + YEL017C_A_misf2 → 10 H+ + 10 phosphate + 10 ADP + YEL017C_A_misfolding_acc | endoplasmic reticulum | - | - | -
YEL017C A ERAD sec Dsk2p Rad23p Uba1p complex | YEL017C_A_misf_G6 → YEL017C_A_misfolding | cytoplasm | - | - | -
YEL017C_A_degradation_misfolding_c | YEL017C_A_misfolding → YEL017C_A_subunit | cytoplasm | - | - | -
r_YEL017C_A_subunit_degradation | 28 H2O + 28 ATP + YEL017C_A_subunit → 28 H+ + 28 phosphate + L-methionine + 2 L-alanine + 3 L-glutamine + 28 ADP + L-glycine + 4 L-arginine + L-serine + 5 L-isoleucine + L-threonine + L-tryptophan + L-tyrosine + L-leucine + L-lysine + L-phenylalanine | cytoplasm | - | - | -
YEL017C_A_COPII_TransM_ERGL1B_sec_Sec12p_Sar1p_Sec23p_Sec24p_Bet1p_Bos1p_complex Pre budding complex forming for soluble proteins | H2O + GTP + YEL017C_A → H+ + phosphate + GDP + YEL017C_A_COP_coated | endoplasmic reticulum | - | - | -
YEL017C_A Mature | YEL017C_A → YEL017C_A_mature | Golgi | - | - | -
YEL024W_DSB_PDI_BIP_NEFS_complex Formation of folding complex with Kar2ATP and disulfide bond formation | 5.4 H2O + 5.4 ATP + YEL024W → 5.4 H+ + 5.4 phosphate + 5.4 ADP + YEL024W_Kar2ATPcplx | endoplasmic reticulum | - | - | -
YEL024W DSB ERAD sec Dsk2p Rad23p Uba1p complex | YEL024W_DSB_misf_G6 → YEL024W_misfolding | cytoplasm | - | - | -
YEL024W_degradation_misfolding_c | YEL024W_misfolding → YEL024W_subunit | cytoplasm | - | - | -
r_YEL024W_subunit_degradation | 279 H2O + 279 ATP + YEL024W_subunit → 279 H+ + 279 phosphate + 8 L-glutamate + 9 L-methionine + 18 L-alanine + 5 L-glutamine + 279 ADP + 14 L-aspartate + 18 L-glycine + 9 L-arginine + 7 L-asparagine + 18 L-serine + 5 L-cysteine + 5 L-histidine + 13 L-isoleucine + 12 L-proline + 11 L-threonine + 3 L-tryptophan + 5 L-tyrosine + 17 L-leucine + 15 L-lysine + 8 L-phenylalanine + 16 L-valine | cytoplasm | - | - | -
YEL024W_DSB Mature | YEL024W_DSB → YEL024W_DSB_mature | Golgi | - | - | -
YEL027W ERAD misfold sec Kar2p complex | 4 H2O + 4 ATP + YEL027W → 4 H+ + 4 phosphate + 4 ADP + YEL027W_misf | endoplasmic reticulum | - | - | -
YEL027W_ERAD2B | YEL027W_misf → YEL027W_misf_G1 | endoplasmic reticulum | - | - | -
YEL027W_ER no real function3 | YEL027W_misf_G1 → YEL027W_misf_G2 | endoplasmic reticulum | - | - | -
YEL027W_ER no real function4 | YEL027W_misf_G2 → YEL027W_misf_G3 | endoplasmic reticulum | - | - | -
YEL027W_GPImisfoldII | YEL027W_misf_G3 → YEL027W_misf_G4 | endoplasmic reticulum | - | - | -
YEL027W_Survaliancecplx formation of misfoled protein_Yos9p_Hrd3p_Hrd1p_Usa1p_Der1p | YEL027W_misf_G4 → YEL027W_misf_G5 | endoplasmic reticulum | - | - | -
YEL027W_cycle_accumulation | YEL027W_misf → YEL027W_misf2 | endoplasmic reticulum | - | - | -
YEL027W cycle accumulation sec acc kar2p complex | 40 H2O + 40 ATP + YEL027W_misf2 → 40 H+ + 40 phosphate + 40 ADP + YEL027W_misfolding_acc | endoplasmic reticulum | - | - | -
YEL027W ERAD sec Dsk2p Rad23p Uba1p complex | YEL027W_misf_G6 → YEL027W_misfolding | cytoplasm | - | - | -
YEL027W_degradation_misfolding_c | YEL027W_misfolding → YEL027W_subunit | cytoplasm | - | - | -
r_YEL027W_subunit_degradation | 180 H2O + 180 ATP + YEL027W_subunit → 180 H+ + 180 phosphate + L-glutamate + 3 L-methionine + 15 L-alanine + 6 L-glutamine + 180 ADP + 3 L-aspartate + 20 L-glycine + 4 L-arginine + 2 L-asparagine + 9 L-serine + 4 L-cysteine + 14 L-isoleucine + 3 L-proline + 5 L-threonine + 5 L-tyrosine + 21 L-leucine + 3 L-lysine + 6 L-phenylalanine + 16 L-valine | cytoplasm | - | - | -
YEL027W_COPII_TransM_ERGL1B_sec_Sec12p_Sar1p_Sec23p_Sec24p_Bet1p_Bos1p_complex Pre budding complex forming for soluble proteins | H2O + GTP + YEL027W → H+ + phosphate + GDP + YEL027W_COP_coated | endoplasmic reticulum | - | - | -
YEL027W Mature | YEL027W → YEL027W_mature | Golgi | - | - | -
YEL031W ERAD misfold sec Kar2p complex | 30 H2O + 30 ATP + YEL031W → 30 H+ + 30 phosphate + 30 ADP + YEL031W_misf | endoplasmic reticulum | - | - | -
YEL031W_ERAD2B | YEL031W_misf → YEL031W_misf_G1 | endoplasmic reticulum | - | - | -
YEL031W_ER no real function3 | YEL031W_misf_G1 → YEL031W_misf_G2 | endoplasmic reticulum | - | - | -
YEL031W_ER no real function4 | YEL031W_misf_G2 → YEL031W_misf_G3 | endoplasmic reticulum | - | - | -
YEL031W_GPImisfoldII | YEL031W_misf_G3 → YEL031W_misf_G4 | endoplasmic reticulum | - | - | -
YEL031W_Survaliancecplx formation of misfoled protein_Yos9p_Hrd3p_Hrd1p_Usa1p_Der1p | YEL031W_misf_G4 → YEL031W_misf_G5 | endoplasmic reticulum | - | - | -
YEL031W_cycle_accumulation | YEL031W_misf → YEL031W_misf2 | endoplasmic reticulum | - | - | -
YEL031W cycle accumulation sec acc kar2p complex | 300 H2O + 300 ATP + YEL031W_misf2 → 300 H+ + 300 phosphate + 300 ADP + YEL031W_misfolding_acc | endoplasmic reticulum | - | - | -
YEL031W ERAD sec Dsk2p Rad23p Uba1p complex | YEL031W_misf_G6 → YEL031W_misfolding | cytoplasm | - | - | -
YEL031W_degradation_misfolding_c | YEL031W_misfolding → YEL031W_subunit | cytoplasm | - | - | -
r_YEL031W_subunit_degradation | 1579 H2O + 1579 ATP + YEL031W_subunit → 1579 H+ + 1579 phosphate + 75 L-glutamate + 32 L-methionine + 93 L-alanine + 41 L-glutamine + 1579 ADP + 61 L-aspartate + 72 L-glycine + 44 L-arginine + 46 L-asparagine + 89 L-serine + 13 L-cysteine + 21 L-histidine + 83 L-isoleucine + 63 L-proline + 68 L-threonine + 12 L-tryptophan + 35 L-tyrosine + 136 L-leucine + 82 L-lysine + 69 L-phenylalanine + 81 L-valine | cytoplasm | - | - | -
YEL031W_COPII_TransM_ERGL1B_sec_Sec12p_Sar1p_Sec23p_Sec24p_Bet1p_Bos1p_complex Pre budding complex forming for soluble proteins | H2O + GTP + YEL031W → H+ + phosphate + GDP + YEL031W_COP_coated | endoplasmic reticulum | - | - | -
YEL031W Mature | YEL031W → YEL031W_mature | Golgi | - | - | -
YEL039C folding into m | YEL039C_peptide → YEL039C_folding | mitochondrion | - | - | -
YEL039C Misfolding | YEL039C_folding → YEL039C_misfolding | mitochondrion | - | - | -
YEL039C Misfolding | YEL039C_misfolding → YEL039C_subunit | mitochondrion | - | - | -
YEL042W_degradation_misfolding_c | YEL042W_misfolding → YEL042W_subunit | cytoplasm | - | - | -
r_YEL042W_subunit_degradation | 646 H2O + 646 ATP + YEL042W_subunit → 646 H+ + 646 phosphate + 31 L-glutamate + 7 L-methionine + 28 L-alanine + 14 L-glutamine + 646 ADP + 34 L-aspartate + 37 L-glycine + 13 L-arginine + 24 L-asparagine + 43 L-serine + 11 L-cysteine + 9 L-histidine + 28 L-isoleucine + 32 L-proline + 32 L-threonine + 4 L-tryptophan + 15 L-tyrosine + 51 L-leucine + 35 L-lysine + 21 L-phenylalanine + 29 L-valine | cytoplasm | - | - | -
YEL042W M8 GLNG Golgi N linked glycosylation I sec Och1p complex | 3 GDP-alpha-D-mannose + YEL042W_M8 → 3 GDP + YEL042W_M8_GNG_G1 | Golgi | - | - | -
YEL042W M8 GLNG Golgi N linked glycosylation II sec MPOLI complex | 27 GDP-alpha-D-mannose + YEL042W_M8_GNG_G1 → 27 GDP + YEL042W_M8_GNG_G2 | Golgi | - | - | -
YEL042W M8 GLNG Golgi N linked glycosylation III sec MPoLII complex | 90 GDP-alpha-D-mannose + YEL042W_M8_GNG_G2 → 90 GDP + YEL042W_M8_GNG_G3 | Golgi | - | - | -
YEL042W M8 GLNG Golgi N linked glycosylation II sec Mnn1p Mnn2p Mnn5p complex | 3 GDP-alpha-D-mannose + YEL042W_M8_GNG_G3 → 3 GDP + YEL042W_M8_GNG_G4 | Golgi | - | - | -
YEL042W_M8_GNG_G4 Mature | YEL042W_M8_GNG_G4 → YEL042W_M8_GNG_G4_mature | Golgi | - | - | -
YEL051W ERAD misfold sec Kar2p complex | 6 H2O + 6 ATP + YEL051W → 6 H+ + 6 phosphate + 6 ADP + YEL051W_misf | endoplasmic reticulum | - | - | -
YEL051W_ERAD2B | YEL051W_misf → YEL051W_misf_G1 | endoplasmic reticulum | - | - | -
YEL051W_ER no real function3 | YEL051W_misf_G1 → YEL051W_misf_G2 | endoplasmic reticulum | - | - | -
YEL051W_ER no real function4 | YEL051W_misf_G2 → YEL051W_misf_G3 | endoplasmic reticulum | - | - | -
YEL051W_GPImisfoldII | YEL051W_misf_G3 → YEL051W_misf_G4 | endoplasmic reticulum | - | - | -
YEL051W_Survaliancecplx formation of misfoled protein_Yos9p_Hrd3p_Hrd1p_Usa1p_Der1p | YEL051W_misf_G4 → YEL051W_misf_G5 | endoplasmic reticulum | - | - | -
YEL051W_cycle_accumulation | YEL051W_misf → YEL051W_misf2 | endoplasmic reticulum | - | - | -
YEL051W cycle accumulation sec acc kar2p complex | 60 H2O + 60 ATP + YEL051W_misf2 → 60 H+ + 60 phosphate + 60 ADP + YEL051W_misfolding_acc | endoplasmic reticulum | - | - | -
YEL051W ERAD sec Dsk2p Rad23p Uba1p complex | YEL051W_misf_G6 → YEL051W_misfolding | cytoplasm | - | - | -
YEL051W_degradation_misfolding_c | YEL051W_misfolding → YEL051W_subunit | cytoplasm | - | - | -
r_YEL051W_subunit_degradation | 332 H2O + 332 ATP + YEL051W_subunit → 332 H+ + 332 phosphate + 27 L-glutamate + 7 L-methionine + 22 L-alanine + 17 L-glutamine + 332 ADP + 15 L-aspartate + 13 L-glycine + 21 L-arginine + 10 L-asparagine + 14 L-serine + L-histidine + 15 L-isoleucine + 4 L-proline + 16 L-threonine + 8 L-tyrosine + 20 L-leucine + 19 L-lysine + 9 L-phenylalanine + 19 L-valine | cytoplasm | - | - | -
YEL051W_s_COPII_normal_ERGL1A_sec_Sec12p_Sar1p_Sec23p_Sec24p_Erv29p_Bet1p_Bos1p_complex Pre budding complex forming for soluble proteins | H2O + GTP + YEL051W → H+ + phosphate + GDP + YEL051W_COP_coated | endoplasmic reticulum | - | - | -
YEL051W Mature | YEL051W → YEL051W_mature | Golgi | - | - | -
YEL058W folding into n | YEL058W_peptide → YEL058W_folding | nucleus | - | - | -
YEL058W Misfolding | YEL058W_folding → YEL058W_misfolding | nucleus | - | - | -
YEL058W Misfolding | YEL058W_misfolding → YEL058W_subunit | nucleus | - | - | -
YEL063C ERAD misfold sec Kar2p complex | 15 H2O + 15 ATP + YEL063C → 15 H+ + 15 phosphate + 15 ADP + YEL063C_misf | endoplasmic reticulum | - | - | -
YEL063C_ERAD2B | YEL063C_misf → YEL063C_misf_G1 | endoplasmic reticulum | - | - | -
YEL063C_ER no real function3 | YEL063C_misf_G1 → YEL063C_misf_G2 | endoplasmic reticulum | - | - | -
YEL063C_ER no real function4 | YEL063C_misf_G2 → YEL063C_misf_G3 | endoplasmic reticulum | - | - | -
YEL063C_GPImisfoldII | YEL063C_misf_G3 → YEL063C_misf_G4 | endoplasmic reticulum | - | - | -
YEL063C_Survaliancecplx formation of misfoled protein_Yos9p_Hrd3p_Hrd1p_Usa1p_Der1p | YEL063C_misf_G4 → YEL063C_misf_G5 | endoplasmic reticulum | - | - | -
YEL063C_cycle_accumulation | YEL063C_misf → YEL063C_misf2 | endoplasmic reticulum | - | - | -
YEL063C cycle accumulation sec acc kar2p complex | 150 H2O + 150 ATP + YEL063C_misf2 → 150 H+ + 150 phosphate + 150 ADP + YEL063C_misfolding_acc | endoplasmic reticulum | - | - | -
YEL063C ERAD sec Dsk2p Rad23p Uba1p complex | YEL063C_misf_G6 → YEL063C_misfolding | cytoplasm | - | - | -
YEL063C_degradation_misfolding_c | YEL063C_misfolding → YEL063C_subunit | cytoplasm | - | - | -
r_YEL063C_subunit_degradation | 767 H2O + 767 ATP + YEL063C_subunit → 767 H+ + 767 phosphate + 28 L-glutamate + 14 L-methionine + 50 L-alanine + 12 L-glutamine + 767 ADP + 19 L-aspartate + 49 L-glycine + 22 L-arginine + 20 L-asparagine + 41 L-serine + 5 L-cysteine + 8 L-histidine + 57 L-isoleucine + 25 L-proline + 38 L-threonine + 16 L-tryptophan + 21 L-tyrosine + 46 L-leucine + 29 L-lysine + 50 L-phenylalanine + 41 L-valine | cytoplasm | - | - | -
YEL063C_COPII_TransM_ERGL1B_sec_Sec12p_Sar1p_Sec23p_Sec24p_Bet1p_Bos1p_complex Pre budding complex forming for soluble proteins | H2O + GTP + YEL063C → H+ + phosphate + GDP + YEL063C_COP_coated | endoplasmic reticulum | - | - | -
YEL063C Mature | YEL063C → YEL063C_mature | Golgi | - | - | -
YEL069C ERAD misfold sec Kar2p complex | 14 H2O + 14 ATP + YEL069C → 14 H+ + 14 phosphate + 14 ADP + YEL069C_misf | endoplasmic reticulum | - | - | -
YEL069C_ERAD2B | YEL069C_misf → YEL069C_misf_G1 | endoplasmic reticulum | - | - | -
YEL069C_ER no real function3 | YEL069C_misf_G1 → YEL069C_misf_G2 | endoplasmic reticulum | - | - | -
YEL069C_ER no real function4 | YEL069C_misf_G2 → YEL069C_misf_G3 | endoplasmic reticulum | - | - | -
YEL069C_GPImisfoldII | YEL069C_misf_G3 → YEL069C_misf_G4 | endoplasmic reticulum | - | - | -
YEL069C_Survaliancecplx formation of misfoled protein_Yos9p_Hrd3p_Hrd1p_Usa1p_Der1p | YEL069C_misf_G4 → YEL069C_misf_G5 | endoplasmic reticulum | - | - | -
YEL069C_cycle_accumulation | YEL069C_misf → YEL069C_misf2 | endoplasmic reticulum | - | - | -
YEL069C cycle accumulation sec acc kar2p complex | 140 H2O + 140 ATP + YEL069C_misf2 → 140 H+ + 140 phosphate + 140 ADP + YEL069C_misfolding_acc | endoplasmic reticulum | - | - | -
YEL069C ERAD sec Dsk2p Rad23p Uba1p complex | YEL069C_misf_G6 → YEL069C_misfolding | cytoplasm | - | - | -
YEL069C_degradation_misfolding_c | YEL069C_misfolding → YEL069C_subunit | cytoplasm | - | - | -
r_YEL069C_subunit_degradation | 733 H2O + 733 ATP + YEL069C_subunit → 733 H+ + 733 phosphate + 27 L-glutamate + 17 L-methionine + 36 L-alanine + 13 L-glutamine + 733 ADP + 21 L-aspartate + 53 L-glycine + 19 L-arginine + 17 L-asparagine + 44 L-serine + 14 L-cysteine + 6 L-histidine + 48 L-isoleucine + 22 L-proline + 25 L-threonine + 13 L-tryptophan + 25 L-tyrosine + 53 L-leucine + 29 L-lysine + 40 L-phenylalanine + 43 L-valine | cytoplasm | - | - | -
YEL069C_COPII_TransM_ERGL1B_sec_Sec12p_Sar1p_Sec23p_Sec24p_Bet1p_Bos1p_complex Pre budding complex forming for soluble proteins | H2O + GTP + YEL069C → H+ + phosphate + GDP + YEL069C_COP_coated | endoplasmic reticulum | - | - | -
YEL069C Mature | YEL069C → YEL069C_mature | Golgi | - | - | -
YER005W ERAD misfold sec Kar2p complex | 16 H2O + 16 ATP + YER005W → 16 H+ + 16 phosphate + 16 ADP + YER005W_misf | endoplasmic reticulum | - | - | -
YER005W_ERAD2B | YER005W_misf → YER005W_misf_G1 | endoplasmic reticulum | - | - | -
YER005W_ER no real function3 | YER005W_misf_G1 → YER005W_misf_G2 | endoplasmic reticulum | - | - | -
YER005W_ER no real function4 | YER005W_misf_G2 → YER005W_misf_G3 | endoplasmic reticulum | - | - | -
YER005W_GPImisfoldII | YER005W_misf_G3 → YER005W_misf_G4 | endoplasmic reticulum | - | - | -